Fluoroquinolone-degrading microbial community (Dengtongchu/Community_gsmm): Reactions with no subsystem (part 2 of 11)
Organism: an organism or community that the file does not name
2390 reactions and 741 genes.

188. 3 oxoacid CoA transferase  Succinyl CoA dehydrocarnitine
   3 dehydrocarnitine + Succinyl-CoA → 3 dehydrocarnitine coenzyme A + Succinate  (cytosol)

189. S-adenosylmethione:2-demethylmenaquinone methyltransferase
   2-Demethylmenaquinone 8 + S-Adenosyl-L-methionine → S-Adenosyl-L-homocysteine + H+ + Menaquinone 8  (cytosol)
   Genes: G_MEX5217272_1 or G_MEX5218009_1

190. Ferredoxin thioredoxin reductase, EC 1.8.7.2
   2 Reduced ferredoxin + 2 H+ + Oxidized thioredoxin → 2 Oxidized ferredoxin + Reduced thioredoxin  (cytosol)
   Genes: G_MEX5217177_1

191. Phosphoadenylyl selenate reductase  thioredoxin
   3'-Phosphoadenylylselenate + Reduced thioredoxin → 2 H+ + Adenosine 3',5'-bisphosphate + Selenite + Oxidized thioredoxin  (cytosol)
   Genes: G_MEX5216441_1 or G_MEX5219153_1 or G_MEX5219870_1

192. Hydrogen peroxide reductase (thioredoxin), EC 1.11.1.15, 1.11.1.16
   Hydrogen peroxide + Reduced thioredoxin → 2 H2O + Oxidized thioredoxin  (cytosol)
   Genes: G_MEX5217516_1 or G_MEX5218504_1 or G_MEX5219014_1 or G_MEX5219153_1 or (G_MEX5216441_1 and G_MEX5219164_1) or (G_MEX5218504_1 and G_MEX5219153_1) or (G_MEX5219153_1 and G_MEX5219164_1) or (G_MEX5219164_1 and G_MEX5219870_1)

193. Ribonucleoside-diphosphate reductase (ADP) (glutaredoxin)
   ADP + Glutaredoxin (reduced) → DADP + Glutaredoxin (oxidized) + H2O  (cytosol)
   Genes: G_MEX5217200_1

194. Adenylate kinase (d form)
   DAMP + DATP ⇌ 2 DADP  (cytosol)
   Genes: G_MEX5219489_1

195. Guanylate kinase  GMPdATP, EC 2.7.4.8
   DATP + GMP ⇌ DADP + GDP  (cytosol)

196. Ribonucleoside-diphosphate reductase (GDP) (glutaredoxin)
   GDP + Glutaredoxin (reduced) → DGDP + Glutaredoxin (oxidized) + H2O  (cytosol)
   Genes: G_MEX5217200_1

197. Ribonucleoside-diphosphate reductase (UDP) (glutaredoxin)
   Glutaredoxin (reduced) + UDP → DUDP + Glutaredoxin (oxidized) + H2O  (cytosol)
   Genes: G_MEX5217200_1

198. Hydroxymethylpyrimidine kinase (UTP)
   4-Amino-5-hydroxymethyl-2-methylpyrimidine + UTP → 4-Amino-2-methyl-5-phosphomethylpyrimidine + H+ + UDP  (cytosol)
   Genes: G_MEX5216874_1

199. Hydroxymethylpyrimidine kinase (GTP)
   4-Amino-5-hydroxymethyl-2-methylpyrimidine + GTP → 4-Amino-2-methyl-5-phosphomethylpyrimidine + GDP + H+  (cytosol)
   Genes: G_MEX5216874_1

200. Phosphoribosylaminoimidazole carboxylase  ATP dependent
   5-amino-1-(5-phospho-D-ribosyl)imidazole + ATP + CO2 + H2O → 5-amino-1-(5-phospho-D-ribosyl)imidazole-4-carboxylate + ADP + 2 H+ + Phosphate  (cytosol)
   Genes: G_MEX5217436_1 or (G_MEX5217435_1 and G_MEX5217436_1)

201. Phosphoribosylaminoimidazole carboxylase, EC 4.1.1.21
   5-amino-1-(5-phospho-D-ribosyl)imidazole + CO2 ⇌ 5-amino-1-(5-phospho-D-ribosyl)imidazole-4-carboxylate + H+  (cytosol)
   Genes: G_MEX5217436_1

202. Phosphoribosylaminoimidazole carboxylase, EC 6.3.4.18
   5-amino-1-(5-phospho-D-ribosyl)imidazole + ATP + Bicarbonate → 5-phosphoribosyl-5-carboxyaminoimidazole + ADP + H+ + Phosphate  (cytosol)
   Genes: G_MEX5218057_1

203. 4-amino-2-methyl-5-phosphomethylpyrimidine synthetase
   5-amino-1-(5-phospho-D-ribosyl)imidazole + H2O + NAD+ → 4-Amino-2-methyl-5-phosphomethylpyrimidine + 2 Formate + 3 H+ + NADH  (cytosol)
   Genes: G_MEX5216994_1

204. Branched-chain-amino-acid transaminase
   (S)-3-Methyl-2-oxopentanoate + L-Glutamate ⇌ 2-Oxoglutarate + L-Isoleucine  (cytosol)
   Genes: G_MEX5216967_1

205. (S)-alpha-hydroxyglutarate dehydrogenase, EC 1.1.1.272, 1.1.1.399
   (S)-2-Hydroxyglutarate + NAD+ ⇌ 2-Oxoglutarate + H+ + NADH  (cytosol)

206. Oxoglutarate dehydrogenase (lipoamide), EC 1.2.4.2
   2-Oxoglutarate + H+ + Lipoamide ⇌ CO2 + S Succinyldihydrolipoamide  (cytosol)
   Genes: G_MEX5219543_1

207. L Aspartate 3 hydroxylase
   2-Oxoglutarate + L-Aspartate + O2 → Erythro 3 HydroxyL aspartate + CO2 + Succinate  (cytosol)

208. ASPA2_Nitrospira_sp__isolate_NOB03
   3-Sulfino-L-alanine + 2-Oxoglutarate + H+ → 3-Sulfinopyruvate + L-Glutamate  (cytosol)
   Genes: G_MEX5218626_1

209. R00457
   2-Oxoglutarate + L-Lysine ⇌ L 2 Aminoadipate 6 semialdehyde + L-Glutamate  (cytosol)

210. Phosphoserine aminotransferase
   3-Phosphohydroxypyruvate + L-Glutamate ⇌ 2-Oxoglutarate + O-Phospho-L-serine  (cytosol)
   Genes: G_MEX5219313_1

211. Cadaverine aminotranferase
   1,5-Diaminopentane + 2-Oxoglutarate → L-Glutamate + H2O + H+ + Piperideine  (cytosol)

212. O-phospho-L-serine phosphohydrolase
   H2O + O-Phospho-L-serine → Phosphate + L-Serine  (cytosol)

213. Phosphoribosylformylglycinamidine synthase, EC 6.3.5.3
   ATP + N2-Formyl-N1-(5-phospho-D-ribosyl)glycinamide + L-Glutamine + H2O → ADP + 2-(Formamido)-N1-(5-phospho-D-ribosyl)acetamidine + L-Glutamate + 2 H+ + Phosphate  (cytosol)
   Genes: (G_MEX5219414_1 and G_MEX5219415_1) or (G_MEX5219414_1 and G_MEX5219415_1 and G_MEX5219416_1)

214. 2-keto-4-methylthiobutyrate transamination
   2-keto-4-methylthiobutyrate + L-Glutamine + 2 H+ → L-Glutamate + L-Methionine  (cytosol)

215. Hydrolysis of Leucylleucine in the small intestine for cellular uptake
   H2O + Leucylleucine ⇌ 2 L-Leucine  (cytosol)
   Genes: G_MEX5218303_1

216. Threonine phosphotransferase
   O-Phospho-L-serine + L-Threonine → L-Serine + L-Threonine O-3-phosphate  (cytosol)
   Genes: G_MEX5217617_1

217. 4 oxalocrotonate decarboxylase
   H+ + 4-oxalocrotonate → CO2 + 2-Oxopent-4-enoate  (cytosol)

218. 2-oxopent-4-enoate hydratase, EC 4.2.1.80
   H2O + 2-Oxopent-4-enoate → 4-Hydroxy-2-oxopentanoate  (cytosol)

219. Aryl alcohol dehydrogenase
   NADH + Phenylacetaldehyde ⇌ NAD+ + Phenylethyl alcohol  (cytosol)
   Genes: G_MEX5218416_1

220. Alpha-N-arabinofuranosidase
   Alpha-L-Arabinan (3 subunits) + 2 H2O → 3 L-Arabinose  (extracellular environment)
   Genes: G_MEX5217035_1

221. L-Arabinose exchange
   L-Arabinose ⇌  (extracellular environment)

222. 3-ketoacyl-CoA thiolase
   3-Oxohexanoyl-CoA + CoA → Acetyl-CoA + Butanoyl-CoA  (cytosol)
   Genes: G_MEX5218363_1

223. 3-ketoacyl-CoA thiolase
   3-Oxohexadecanoyl-CoA + CoA → Acetyl-CoA + Tetradecanoyl-CoA (n-C14:0CoA)  (cytosol)
   Genes: G_MEX5218363_1

224. 3-ketoacyl-CoA thiolase
   3-Oxodecanoyl-CoA + CoA → Acetyl-CoA + Octanoyl-CoA (n-C8:0CoA)  (cytosol)
   Genes: G_MEX5218363_1

225. FAD_11_Nitrospira_sp__isolate_NOB03
   CoA + FAD + NAD+ + Octanoyl-CoA (n-C8:0CoA) + 2 H+ → Acetyl-CoA + FADH2 + Hexacosanoyl-CoA + NADH  (cytosol)

226. FAD_12_Nitrospira_sp__isolate_NOB03
   CoA + FAD + Hexacosanoyl-CoA + NAD+ → Acetyl-CoA + Butanoyl-CoA + FADH2 + NADH + 2 H+  (cytosol)

227. FAD_13_Nitrospira_sp__isolate_NOB03
   Butanoyl-CoA + CoA + FAD + 3 H2O + NAD+ → 2 Acetyl-CoA + FADH2 + 3 H+ + NADH  (cytosol)

228. 3-ketoacyl-CoA thiolase
   3-Oxotetradecanoyl-CoA + CoA → Acetyl-CoA + Dodecanoyl-CoA (n-C12:0CoA)  (cytosol)
   Genes: G_MEX5218363_1

229. Acyl CoA dehydrogenase  vaccenyl CoA
   FAD + Vaccenyl coenzyme A ⇌ FADH2 + Trans cis octadeca 2 11 dienoyl CoA  (cytosol)

230. 3 hydroxyacyl CoA dehydratase  3 hydroxy  11Z  octadecenyl CoA
   3 hydroxy 11Z octadecenyl CoA ⇌ H2O + Trans cis octadeca 2 11 dienoyl CoA  (cytosol)

231. Acyl CoA dehydrogenase  petroselenyl CoA
   FAD + Petroselenic coenzyme A + 2 H+ ⇌ FADH2 + Trans cis octadeca 2 6 dienoyl CoA  (cytosol)

232. 3 hydroxyacyl CoA dehydratase  3 hydroxy  6Z  octadecenyl CoA
   S 3 hydroxy 6Z octadecenyl CoA ⇌ H2O + Trans cis octadeca 2 6 dienoyl CoA  (cytosol)

233. Acyl CoA dehydrogenase  linoleic coenzyme A
   FAD + Linoleic coenzyme A ⇌ FADH2 + Trans cis cis octadeca 2 9 12 trienoyl CoA + 2 H+  (cytosol)

234. 3 hydroxyacyl CoA dehydratase  3 hydroxy  9Z 12Z  octadec dienyl CoA
   S 3 hydroxy 9Z 12Z octadecedienyl CoA ⇌ H2O + Trans cis cis octadeca 2 9 12 trienoyl CoA  (cytosol)

235. R 3 Hydroxyacid Acyl CoA Synthetase  C90
   3 hydroxynonanoic acid + ATP + CoA → 3 Hydroxynonanoyl CoA + AMP + Diphosphate  (cytosol)

236. 3R  3 Hydroxyacyl CoANADP oxidoreductase
   3 Oxononanoyl CoA + H+ + NADPH ⇌ 3 Hydroxynonanoyl CoA + NADP+  (cytosol)

237. R 3 Hydroxyacid Acyl CoA Synthetase  Acetylthio C60
   3 Hydroxy 6acetylthiohexanoic acid + ATP + CoA → 3 Hydroxy 6 acetylthiohexanoyl CoA + AMP + Diphosphate  (cytosol)

238. R  Hydroxyacyl CoANADP oxidoreductase
   3 Oxo 6 acetylthiohexanoyl CoA + H+ + NADPH ⇌ 3 Hydroxy 6 acetylthiohexanoyl CoA + NADP+  (cytosol)

239. Adentylate kinase (GTP), EC 2.7.4.10, 2.7.4.4
   AMP + GTP ⇌ ADP + GDP  (cytosol)
   Genes: G_MEX5219489_1

240. ADPribose diphosphatase, EC 3.6.1.13
   ADPribose + H2O → AMP + 2 H+ + Alpha-D-Ribose 5-phosphate  (cytosol)
   Genes: G_MEX5218232_1

241. Phosphopentomutase, EC 5.4.2.2, 5.4.2.7
   Alpha-D-Ribose 1-phosphate ⇌ Alpha-D-Ribose 5-phosphate  (cytosol)
   Genes: G_MEX5216581_1 or G_MEX5218714_1

242. Phosphoribosylpyrophosphate synthetase, EC 2.7.6.1
   ATP + Alpha-D-Ribose 5-phosphate ⇌ AMP + H+ + 5-Phospho-alpha-D-ribose 1-diphosphate  (cytosol)
   Genes: G_MEX5216979_1 or G_MEX5218210_1

243. Pseudouridylate synthase
   Alpha-D-Ribose 5-phosphate + Uracil → H2O + Pseudouridine 5 phosphate  (cytosol)

244. YUMP synthetase
   Alpha-D-Ribose 5-phosphate + Uracil ⇌ H2O + Pseudouridine 5 phosphate  (cytosol)
   Genes: G_MEX5217790_1 or G_MEX5218062_1 or G_MEX5219383_1

245. Ribose 5-phosphate phosphatase
   H2O + Alpha-D-Ribose 5-phosphate → Phosphate + D-Ribose  (cytosol)
   Genes: G_MEX5218447_1 or G_MEX5218773_1

246. Ribokinase, EC 2.7.1.15
   ATP + D-Ribose → ADP + H+ + Alpha-D-Ribose 5-phosphate  (cytosol)
   Genes: G_MEX5218227_1

247. Ribose-5-phosphate isomerase, EC 5.3.1.6
   Alpha-D-Ribose 5-phosphate ⇌ D-Ribulose 5-phosphate  (cytosol)
   Genes: G_MEX5218260_1

248. Ribulose-5-Phosphate Phosphatase
   H2O + D-Ribulose 5-phosphate → Phosphate + D-Ribulose  (cytosol)
   Genes: G_MEX5218447_1

249. D-ribulokinase (reversible)
   ATP + D-Ribulose → ADP + D-Ribulose 5-phosphate + H+  (cytosol)

250. Transketolase, EC 2.2.1.1
   Alpha-D-Ribose 5-phosphate + D-Xylulose 5-phosphate ⇌ Glyceraldehyde 3-phosphate + Sedoheptulose 7-phosphate  (cytosol)
   Genes: G_MEX5217719_1 or G_MEX5218676_1

251. Glyceraldehyde-3-phosphate dehydrogenase
   Glyceraldehyde 3-phosphate + NAD+ + Phosphate → 3-Phospho-D-glyceroyl phosphate + NADH + H+  (cytosol)
   Genes: G_MEX5219099_1

252. Glyceraldehyde-3-phosphate dehydrogenase (NADP)
   3-Phospho-D-glyceroyl phosphate + NADPH + H+ → Glyceraldehyde 3-phosphate + NADP+ + Phosphate  (cytosol)
   Genes: G_MEX5219099_1

253. GD3P2_Nitrospira_sp__isolate_NOB03
   Glyceraldehyde 3-phosphate + H2O + NADP+ → 3-Phospho-D-glycerate + 2 H+ + NADPH  (cytosol)
   Genes: G_MEX5217444_1

254. ADPribose diphosphatase
   ADPribose + H2O → AMP + Alpha-D-Ribose 5-phosphate + 2 H+  (cytosol)
   Genes: G_MEX5218232_1

255. N-Acetyl-D-glucosamine(anhydrous)N-Acetylmuramyl-tripeptide amidase
   N-Acetyl-D-glucosamine(anhydrous)N-Acetylmuramyl-tripeptide + H2O → L-alanine-D-glutamate-meso-2,6-diaminoheptanedioate + N-Acetyl-D-glucosamine(anhydrous)N-Acetylmuramic acid  (cytosol)
   Genes: G_MEX5216570_1

256. L-alanyl-gamma-D-glutamyl-meso-diaminopimelate hydrolase
   L-alanine-D-glutamate-meso-2,6-diaminoheptanedioate + H2O → Meso-2,6-Diaminoheptanedioate + L-alanine-D-glutamate  (cytosol)

257. UDP-N-acetylmuramoyl-L-alanyl-D-glutamyl-meso-2,6-diaminopimelate synthetase, EC 6.3.2.13
   Meso-2,6-Diaminoheptanedioate + ATP + UDP-N-acetylmuramoyl-L-alanyl-D-glutamate → ADP + H+ + Phosphate + UDP-N-acetylmuramoyl-L-alanyl-D-gamma-glutamyl-meso-2,6-diaminopimelate  (cytosol)
   Genes: G_MEX5218186_1

258. UDP-N-acetylmuramoyl-L-alanyl-D-glutamyl-meso-2,6-diaminopimeloyl-D-alanyl-D-alanine synthetase, EC 6.3.2.10
   D-Alanyl-D-alanine + ATP + UDP-N-acetylmuramoyl-L-alanyl-D-gamma-glutamyl-meso-2,6-diaminopimelate → ADP + H+ + Phosphate + UDP-N-acetylmuramoyl-L-alanyl-D-glutamyl-meso-2,6-diaminopimeloyl-D-alanyl-D-alanine  (cytosol)
   Genes: G_MEX5218187_1

259. UDP-N-acetylmuramate:L-alanyl-gamma-D-glutamyl-meso-diaminopimelate ligase
   L-alanine-D-glutamate-meso-2,6-diaminoheptanedioate + ATP + UDP-N-acetylmuramate → ADP + H+ + Phosphate + UDP-N-acetylmuramoyl-L-alanyl-D-gamma-glutamyl-meso-2,6-diaminopimelate  (cytosol)

260. N-Acetyl-D-glucosamine(anhydrous)N-Acetylmuramyl beta -1,4-N-acetylglucosaminidase
   N-Acetyl-D-glucosamine(anhydrous)N-Acetylmuramic acid + H2O → N-Acetyl-D-glucosamine + 1,6-anhydrous-N-Acetylmuramate  (cytosol)
   Genes: G_MEX5217659_1 or G_MEX5218302_1 or G_MEX5219367_1

261. 1,6-anhydrous-N-Acetylmuramate kinase
   1,6-anhydrous-N-Acetylmuramate + ATP + H2O → N-acetylmuramate 6-phosphate + ADP + H+  (cytosol)
   Genes: G_MEX5219818_1

262. N-Acetyl-D-glucosamine(anhydrous)N-Acetylmuramyl-tripeptide beta -1,4-N-acetylglucosaminidase
   N-Acetyl-D-glucosamine(anhydrous)N-Acetylmuramyl-tripeptide + H2O → N-Acetyl-D-glucosamine + 1,6-anhydrous-N-Acetylmuramyl-tripeptide  (cytosol)
   Genes: G_MEX5217659_1 or G_MEX5218302_1 or G_MEX5219367_1

263. Anhydrous-N-Acetylmuramyl-tripeptide amidase
   1,6-anhydrous-N-Acetylmuramyl-tripeptide + H2O → L-alanine-D-glutamate-meso-2,6-diaminoheptanedioate + 1,6-anhydrous-N-Acetylmuramate  (cytosol)
   Genes: G_MEX5216570_1

264. N-Acetyl-D-glucosamine(anhydrous)N-Acetylmuramyl-tetrapeptide amidase
   N-Acetyl-D-glucosamine(anhydrous)N-Acetylmuramyl-tetrapeptide + H2O → L-alanine-D-glutamate-meso-2,6-diaminoheptanedioate-D-alanine + N-Acetyl-D-glucosamine(anhydrous)N-Acetylmuramic acid  (cytosol)
   Genes: G_MEX5216570_1

265. UDP-N-acetylmuramate:L-alanyl-gamma-D-glutamyl-meso-diaminopimelate-D-alanine ligase
   L-alanine-D-glutamate-meso-2,6-diaminoheptanedioate-D-alanine + ATP + UDP-N-acetylmuramate → ADP + H+ + Phosphate + UDP-N-acetylmuramoyl-L-alanyl-D-gamma-glutamyl-meso-2,6-diaminopimelate-D-alanine  (cytosol)

266. UDP-N-acetylmuramoyl-L-alanyl-D-gamma-glutamyl-meso-2,6-diaminopimelate-D-alanine L,D-carboxypeptidase
   H2O + UDP-N-acetylmuramoyl-L-alanyl-D-gamma-glutamyl-meso-2,6-diaminopimelate-D-alanine → D-Alanine + UDP-N-acetylmuramoyl-L-alanyl-D-gamma-glutamyl-meso-2,6-diaminopimelate  (cytosol)

267. N-Acetyl-D-glucosamine(anhydrous)N-Acetylmuramyl-tetrapeptide beta -1,4-N-acetylglucosaminidase
   N-Acetyl-D-glucosamine(anhydrous)N-Acetylmuramyl-tetrapeptide + H2O → N-Acetyl-D-glucosamine + 1,6-anhydrous-N-Acetylmuramyl-tetrapeptide  (cytosol)
   Genes: G_MEX5217659_1 or G_MEX5218302_1 or G_MEX5219367_1

268. Anhydrous-N-Acetylmuramyl-tetrapeptide amidase
   1,6-anhydrous-N-Acetylmuramyl-tetrapeptide + H2O → L-alanine-D-glutamate-meso-2,6-diaminoheptanedioate-D-alanine + 1,6-anhydrous-N-Acetylmuramate  (cytosol)
   Genes: G_MEX5216570_1

269. Aldehyde dehydrogenase  propanal  NAD
   H2O + NAD+ + Propanal → 2 H+ + NADH + Propionate (n-C3:0)  (cytosol)
   Genes: G_MEX5219566_1

270. Aldehyde dehydrogenase (propanal, NADP)
   H2O + NADP+ + Propanal → 2 H+ + NADPH + Propionate (n-C3:0)  (cytosol)
   Genes: G_MEX5218416_1

271. Alkaline phosphatase, EC 3.1.3.1, 3.1.3.2
   Dihydroxyacetone phosphate + H2O → Dihydroxyacetone + Phosphate  (cytosol)
   Genes: G_MEX5217810_1

272. Allantoinase, EC 3.5.2.5
   Allantoin + H2O → Allantoate + H+  (cytosol)
   Genes: G_MEX5216532_1

273. ATAH_1_Nitrospira_sp__isolate_NOB03
   Allantoate + H2O ⇌ (-)-Ureidoglycolate + Urea  (cytosol)
   Genes: G_MEX5218356_1

274. Urease
   H2O + Urea → CO2 + 2 Ammonia  (cytosol)
   Genes: G_MEX5219450_1 and G_MEX5219452_1 and G_MEX5219455_1 and G_MEX5219456_1

275. Aldose reductase (acetol)
   Acetol cytosol + H+ + NADH → (R)-Propane-1,2-diol + NAD+  (cytosol)

276. Aminopeptidase
   Glycine-glycine-glutamine tripeptide + H2O → L-Glutamine + 2 Glycine  (cytosol)
   Genes: G_MEX5218691_1

277. Aminopeptidase  Ala His
   L alaninylhistidine + H2O → L-Alanine + L-Histidine  (cytosol)
   Genes: G_MEX5218303_1

278. Aminopeptidase  Ala Leu
   L alaninylleucine + H2O → L-Alanine + L-Leucine  (cytosol)
   Genes: G_MEX5218303_1

279. Aminopeptidase  Ala Thr
   L alaninylthreonine + H2O → L-Alanine + L-Threonine  (cytosol)
   Genes: G_MEX5218303_1

280. Aminopeptidase  Ala Trp
   L alaninyltryptophan + H2O → L-Alanine + L-Tryptophan  (cytosol)
   Genes: G_MEX5218303_1

281. Aminopeptidase  Gly Gln
   L glycinylglutamine + H2O → L-Glutamine + Glycine  (cytosol)
   Genes: G_MEX5218303_1

282. Aminopeptidase  Gly Glu
   L glycinylglutamate + H2O → L-Glutamate + Glycine  (cytosol)
   Genes: G_MEX5218303_1

283. Aminopeptidase  Gly Met
   L Glycinylmethionine + H2O → Glycine + L-Methionine  (cytosol)
   Genes: G_MEX5218303_1

284. Aminopeptidase  Gly Ser
   L glycinylserine + H2O → Glycine + L-Serine  (cytosol)
   Genes: G_MEX5218303_1

285. Aminopeptidase  His Gly
   H2O + L histidinylglycine → Glycine + L-Histidine  (cytosol)
   Genes: G_MEX5218303_1

286. Aminopeptidase  His His
   H2O + L histidinylhistidine → 2 L-Histidine  (cytosol)
   Genes: G_MEX5218303_1

287. Aminopeptidase (pro-gly)
   H2O + L-Prolinylglycine → Glycine + L-Proline  (cytosol)
   Genes: G_MEX5218303_1

288. Ap4A synthetase
   2 ATP + H+ → P1,P4-Bis(5'-adenosyl) tetraphosphate + Diphosphate  (cytosol)

289. Arabinose reductase, EC 1.1.1.2, 1.1.1.21
   L-Arabinose + H+ + NADPH → L Arabinitol + NADP+  (cytosol)
   Genes: G_MEX5219092_1

290. Arabinose reductase, EC 1.1.1.2, 1.1.1.21
   L-Arabinose + H+ + NADPH ⇌ L Arabinitol + NADP+  (cytosol)
   Genes: G_MEX5219092_1

291. Arginine deiminase
   L-Arginine + H2O → L-Citrulline + H+ + Ammonia  (cytosol)
   Genes: G_MEX5218061_1

292. L-allo-threonine dehydrogenase, EC 1.1.1.381
   L-Allo-threonine + NADP+ ⇌ L-2-Amino-3-oxobutanoate + H+ + NADPH  (cytosol)

293. ATP amine hydrolysis (spontaneous), EC 3.5.4.17, 3.5.4.18
   ATP + H2O + H+ → ITP + Ammonium  (cytosol)
   Genes: G_spontaneous

294. Adentylate kinase (ITP)
   AMP + ITP ⇌ ADP + IDP  (cytosol)
   Genes: G_MEX5219489_1

295. Pyruvate kinase(5), EC 2.7.1.40
   H+ + IDP + Phosphoenolpyruvate → ITP + Pyruvate  (cytosol)
   Genes: G_MEX5217574_1

296. Beta Alaninamide amidohydrolase
   Beta Alaninamide + H2O → Beta-Alanine + Ammonium  (cytosol)
   Genes: G_MEX5218237_1

297. Benzylsuccinyl-CoA dehydrogenase
   Benzylsuccinyl-CoA + FAD ⇌ FADH2 + E-Phenylitaconyl-CoA  (cytosol)

298. Catalase  periplasm
   2 Hydrogen peroxide → 2 H2O + O2  (periplasm)
   Genes: G_MEX5219582_1

299. N-carbamoylputrescine amidohydrolase
   N-Carbamoylputrescine + 2 H2O + H+ → Bicarbonate + Ammonium + Putrescine  (cytosol)
   Genes: G_MEX5216699_1

300. Cyanate aminohydrolase, EC 4.2.1.104
   Cyanate + 3 H+ + Bicarbonate → 2 CO2 + Ammonium  (cytosol)
   Genes: G_MEX5219443_1

301. Cyanate aminohydrolase
   Cyanate + 2 H+ + Bicarbonate → 2 CO2 + Ammonia  (cytosol)
   Genes: G_MEX5219443_1

302. MNXR19104
   Chsterol c + NAD+ → Cholest-4-en-3-one + H+ + NADH  (cytosol)
   Genes: G_MEX5219570_1

303. MNXR19061
   Cholest-4-en-3-one + NADH + O2 → H+ + H2O + 26-Hydroxycholest-4-en-3-one + NAD+  (cytosol)

304. CYP2
   26-Hydroxycholest-4-en-3-one + NAD+ → H+ + NADH + 26-Oxocholest-4-en-3-one  (cytosol)

305. CYP3
   H+ + NADH + O2 + 26-Oxocholest-4-en-3-one → 26-Carboxycholest-4-en-3-one + H2O + NAD+  (cytosol)

306. MNXR86378
   ATP + 26-Carboxycholest-4-en-3-one + CoA + 3 H+ → ADP + CoA-cholest-4-en-3-one C8 side chain + Phosphate  (cytosol)

307. MNXR87732
   CoA-cholest-4-en-3-one C8 side chain + FAD → CoA-24-ene-cholest-4-en-3-one C8 side chain + FADH2  (cytosol)

308. ECHA191
   CoA-24-ene-cholest-4-en-3-one C8 side chain + H2O ⇌ CoA-24-hydroxy-cholest-4-en-3-one C8 side chain  (cytosol)

309. FADB2
   CoA-24-hydroxy-cholest-4-en-3-one C8 side chain + NAD+ → H+ + NADH + CoA-24-one-cholest-4-en-3-one C8 side chain  (cytosol)

310. MNXR76950
   CoA + CoA-24-one-cholest-4-en-3-one C8 side chain → CoA-cholest-4-en-3-one C5 side chain + Propanoyl-CoA  (cytosol)

311. MNXR87732
   CoA-cholest-4-en-3-one C5 side chain + FAD → CoA-22-ene-cholest-4-en-3-one C5 side chain + FADH2  (cytosol)

312. ECHA192
   CoA-22-ene-cholest-4-en-3-one C5 side chain + H2O ⇌ CoA-22-hydroxy-cholest-4-en-3-one C5 side chain  (cytosol)

313. FADB3
   CoA-22-hydroxy-cholest-4-en-3-one C5 side chain + NAD+ → H+ + NADH + CoA-22-one-cholest-4-en-3-one C5 side chain  (cytosol)

314. MNXR22325
   CoA + CoA-22-one-cholest-4-en-3-one C5 side chain → Acetyl-CoA + CoA-cholest-4-en-3-one C3 side chain  (cytosol)

315. MNXR87738
   CoA-cholest-4-en-3-one C3 side chain + FAD + H+ → CoA-20-ene-cholest-4-en-3-one C5 side chain + FADH2  (cytosol)

316. ECHA193
   CoA-20-ene-cholest-4-en-3-one C5 side chain + H2O ⇌ CoA-20-hydroxy-cholest-4-en-3-one C5 side chain  (cytosol)

317. MNXR76960
   CoA-20-hydroxy-cholest-4-en-3-one C5 side chain → Androst-4-ene-3,17-dione + 4 H+ + Propanoyl-CoA  (cytosol)

318. MNXR85993
   Androst-4-ene-3,17-dione + NAD+ → Androsta-1,4-diene-3,17-dione + H+ + NADH  (cytosol)

319. R09860
   Androsta-1,4-diene-3,17-dione + H+ + NADH + O2 → 9alpha-Hydroxyandrosta-1,4-diene-3,17-dione + H2O + NAD+  (cytosol)

320. MNXR19078
   9alpha-Hydroxyandrosta-1,4-diene-3,17-dione → Secophenol  (cytosol)

321. MNXR75761
   Secophenol + Reduced FMN + O2 → 3,4-Dihydroxy-9,10-secoandrosta-1,3,5(10)-triene-9,17-dione + FMN C17H19N4O9P + H2O  (cytosol)

322. R04597
   3,4-Dihydroxy-9,10-secoandrosta-1,3,5(10)-triene-9,17-dione + O2 → 9,10-disecoandrosta-1(10),2-dien-4-oate  (cytosol)

323. MNXR76953
   9,10-disecoandrosta-1(10),2-dien-4-oate + H2O → (2Z,4Z)-2-Hydroxyhexa-2,4-dienoic acid + 3-[(3aS,4S,7aS)-7a-Methyl-1,5-dioxo-octahydro-1H-inden-4-yl]propanoic acid  (cytosol)

324. R09960
   H2O + (2Z,4Z)-2-Hydroxyhexa-2,4-dienoic acid → 4-Hydroxy-2-oxohexanoic acid + H+  (cytosol)

325. HIPA
   H+ + 3-[(3aS,4S,7aS)-7a-Methyl-1,5-dioxo-octahydro-1H-inden-4-yl]propanoic acid + NADH → 3-[(3aS,4S,7aS)-7a-Methyl-1-hydroxy-5-oxo-octahydro-1H-inden-4-yl]propanoic acid + NAD+  (cytosol)

326. IPDAB
   3-[(3aS,4S,7aS)-7a-Methyl-1-hydroxy-5-oxo-octahydro-1H-inden-4-yl]propanoic acid + ATP + CoA + 3 H+ → 5-hydroxy-3-[(3aS,4S,5R,7aS)-7a-methyl-1,5-dioxo-octahydro-1H-inden-4-yl]propanoyl-CoA + AMP + Diphosphate  (cytosol)

327. MNXR87739
   5-hydroxy-3-[(3aS,4S,5R,7aS)-7a-methyl-1,5-dioxo-octahydro-1H-inden-4-yl]propanoyl-CoA + FAD → FADH2 + (2E)-3-[(3aS,4S,5R,7aS)-5-hydroxy-7a-methyl-1-oxo-octahydro-1H-inden-4-yl]prop-2-enoyl-CoA  (cytosol)

328. MNXR84970
   H2O + (2E)-3-[(3aS,4S,5R,7aS)-5-hydroxy-7a-methyl-1-oxo-octahydro-1H-inden-4-yl]prop-2-enoyl-CoA → 3-[(3aS,4S,5R,7aS)-5-hydroxy-7a-methyl-1-oxo-octahydro-1H-inden-4-yl]-3-hydroxypropanoyl-CoA  (cytosol)

329. MNXR22345
   3-[(3aS,4S,5R,7aS)-5-hydroxy-7a-methyl-1-oxo-octahydro-1H-inden-4-yl]-3-hydroxypropanoyl-CoA + NAD+ → H+ + 3-[(3aS,4S,5R,7aS)-5-hydroxy-7a-methyl-1-oxo-octahydro-1H-inden-4-yl]-3-oxopropanoyl-CoA + NADH  (cytosol)

330. HIAA
   H2O + 3-[(3aS,4S,5R,7aS)-5-hydroxy-7a-methyl-1-oxo-octahydro-1H-inden-4-yl]-3-oxopropanoyl-CoA → Acetyl-CoA + 3-[(3aS,4S,5R,7aS)-5-hydroxy-7a-methyl-1-oxo-octahydro-1H-indene-4-carboxylate  (cytosol)

331. FMN reductase  NADPH dependent
   FMN C17H19N4O9P + H+ + NADPH → Flavin mononucleotide reduced C17H21N4O9P + NADP+  (cytosol)

332. FMN dependent monooxygenase  hexanesulfonate
   Flavin mononucleotide reduced C17H21N4O9P + Hexanesulfonate + O2 → FMN C17H19N4O9P + H2O + H+ + Hexanal + Sulfite  (cytosol)

333. Aldehyde dehydrogenase  hexanal  NAD, EC 1.2.1.3, 1.2.1.36, 1.2.1.48, 1.2.1.5
   H2O + Hexanal + NAD+ → 2 H+ + Hexanoate (n-C6:0) + NADH  (cytosol)
   Genes: G_MEX5219566_1

334. Fatty acid  CoA ligase  hexanoate
   ATP + CoA + Hexanoate (n-C6:0) → AMP + Hexanoyl-CoA (n-C6:0CoA) + Diphosphate  (cytosol)

335. FMN dependent monooxygenase  taurine
   Flavin mononucleotide reduced C17H21N4O9P + O2 + Taurine → Aminoacetaldehyde C2H5NO + FMN C17H19N4O9P + H2O + H+ + Sulfite  (cytosol)

336. Aldehyde dehydrogenase  aminoacetaldehyde  NAD
   Aminoacetaldehyde C2H5NO + H2O + NAD+ → Glycine + 2 H+ + NADH  (cytosol)
   Genes: G_MEX5219566_1

337. FmnRD dependent monooxygenase  methanesulfonate
   Flavin mononucleotide reduced C17H21N4O9P + Methanesulfonate + O2 → Formaldehyde + FMN C17H19N4O9P + H2O + H+ + Sulfite  (cytosol)

338. PPNDH2_Nitrospira_sp__isolate_NOB03
   FAD + Propanoyl-CoA ⇌ FADH2 + Propenoyl-CoA  (cytosol)

339. CHOLD3_Nitrospira_sp__isolate_NOB03
   Choline + NADP+ → Betaine aldehyde + H+ + NADPH  (cytosol)

340. Carboxymycobactin reductase  fmn
   2 Iron(III) chelated carboxymycobactin T (R=8 carbon, final carbon is carboxyl group) + Reduced FMN → 2 Carboxymycobactin T (R=8 carbon, final carbon is carboxyl group) + 2 Fe2+ + FMN C17H19N4O9P + 4 H+  (cytosol)

341. Iron-sulfur cluster repair
   [3Fe-4S] damaged iron-sulfur cluster + Fe2+ → [4Fe-4S] iron-sulfur cluster  (cytosol)
   Genes: G_MEX5217352_1

342. Iron-sulfur cluster damage (peroxide, spontaneous)
   2 [4Fe-4S] iron-sulfur cluster + Hydrogen peroxide + 2 H+ → 2 [3Fe-4S] damaged iron-sulfur cluster + 2 Iron (Fe3+) + 2 H2O  (cytosol)
   Genes: G_spontaneous

343. Fe(III) reduction
   FADH2 + 2 Iron (Fe3+) → FAD + 2 Fe2+ + 2 H+  (cytosol)
   Genes: G_MEX5218154_1

344. Catechol oxygen 2 3-oxidoreductasedecyclizing
   Catechol + O2 → 2-Hydroxymuconate semialdehyde  (cytosol)
   Genes: G_MEX5218408_1

345. Coniferyl alcohol dehydrogenase
   Coniferol + NAD+ → Coniferyl aldehyde + H+ + NADH  (cytosol)
   Genes: G_MEX5217605_1

346. Cob I yrinate a c diamide adenosyltransferase 1
   ATP + Cob-I-yrinate-a-c-diamide + H+ ⇌ Adenosyl-cobyrinate-a-c-diamide + Inorganic triphosphate  (cytosol)
   Genes: G_MEX5219577_1

347. Adenylate kinase (Inorganic triphosphate), EC 2.7.4.3
   AMP + Inorganic triphosphate ⇌ ADP + Diphosphate  (cytosol)
   Genes: G_MEX5219489_1

348. Adenylate kinase (Inorganic triphosphate)
   AMP + Inorganic triphosphate ⇌ ADP + Diphosphate  (cytosol)
   Genes: G_MEX5219489_1

349. Inorganic triphosphatase, EC 3.6.1.25
   H2O + Inorganic triphosphate → H+ + Phosphate + Diphosphate  (cytosol)
   Genes: G_MEX5217809_1 or G_MEX5219686_1

350. Polyphosphate kinase  PolyP synthesis
   47 ATP + Inorganic triphosphate ⇌ 47 ADP + Polyphosphate 50  (cytosol)
   Genes: G_MEX5219349_1

351. Polyphosphate utilization  GDP dependent
   47 GDP + Polyphosphate 50 → 47 GTP + Inorganic triphosphate  (cytosol)
   Genes: G_MEX5219349_1

352. Cob I yrinate a c diamide adenosyltransferase 2
   ATP + Cob-I-yrinate-a-c-diamide + H2O → Adenosyl-cobyrinate-a-c-diamide + Phosphate + Diphosphate  (cytosol)

353. Crotonobetainyl-CoA: carnitine CoA transferase, EC 2.8.3.21
   L-Carnitine + Crotonobetainyl-CoA ⇌ L-Carnitinyl-CoA + Crotonobetaine  (cytosol)

354. Carnitine 3 dehydrogenase
   L-Carnitine + NAD+ → 3 dehydrocarnitine + H+ + NADH  (cytosol)

355. Cuprous Oxidase (Cu+1)
   4 Cu+ + 4 H+ + O2 → 4 Copper + 2 H2O  (periplasm)

356. Diacylglycerol kinase (n-C14:0)
   1,2-Diacyl-sn-glycerol (ditetradecanoyl, n-C14:0) + ATP → ADP + H+ + 1,2-ditetradecanoyl-sn-glycerol 3-phosphate  (cytosol)

357. Diacylglycerol kinase (n-C16:0), EC 2.7.1.107
   1,2-Diacyl-sn-glycerol (dihexadecanoyl, n-C16:0) + ATP → ADP + H+ + 1,2-dihexadecanoyl-sn-glycerol 3-phosphate  (cytosol)

358. Diacylglycerol kinase (n-C18:0)
   1,2-Diacyl-sn-glycerol (dioctadecanoyl, n-C18:0) + ATP → ADP + H+ + 1,2-dioctadecanoyl-sn-glycerol 3-phosphate  (cytosol)

359. Diacylglycerol kinase (n-C18:1)
   1,2-Diacyl-sn-glycerol (dioctadec-11-enoyl, n-C18:1) + ATP → ADP + H+ + 1,2-dioctadec-11-enoyl-sn-glycerol 3-phosphate  (cytosol)

360. Beta alanine L alanine dipeptidase
   Beta alanylL alanine + H2O → D-Alanine + L-Alanine  (cytosol)
   Genes: G_MEX5218237_1

361. Beta alanine beta alanine dipeptidase
   Beta alanyl beta alanine + H2O → 2 D-Alanine  (cytosol)
   Genes: G_MEX5218237_1

362. Beta alanine L glycine dipeptidase
   Beta alanylL glycine + H2O → D-Alanine + Glycine  (cytosol)
   Genes: G_MEX5218237_1

363. Beta alanine L leucine dipeptidase
   Beta alanylL leucine + H2O → D-Alanine + L-Leucine  (cytosol)
   Genes: G_MEX5218237_1

364. DATP amine hydrolysis (spontaneous)
   DATP + H2O + H+ → DITP(4-) + Ammonium  (cytosol)
   Genes: G_spontaneous

365. Nucleoside-triphosphatase (dITP)
   DITP(4-) + H2O → DIDP; 2'-deoxyinosine-5'-diphosphate(3-) + H+ + Phosphate  (cytosol)

366. DCMP deaminase
   DCMP + H2O → DUMP + Ammonia  (cytosol)

367. Stearoyl CoA desaturase  n C180CoA   n C181CoA, EC 1.14.19.1
   H+ + NADPH + O2 + Stearoyl-CoA (n-C18:0CoA) → 2 H2O + NADP+ + Octadecenoyl-CoA (n-C18:1CoA)  (cytosol)
   Genes: G_MEX5219625_1

368. Diguanylate cyclase
   2 GTP → Cyclic diguanosine monophosphate + 2 Diphosphate  (cytosol)
   Genes: G_MEX5216238_1 or G_MEX5216952_1 or G_MEX5217424_1 or G_MEX5218015_1 or G_MEX5218432_1 or G_MEX5219612_1 or G_MEX5219822_1

369. 3,5-cyclic-nucleotide phosphodiesterase
   Cyclic diguanosine monophosphate + H2O → 5-Phosphoguanylyl(3->5)guanosine + H+  (cytosol)
   Genes: G_MEX5216202_1 or G_MEX5216238_1 or G_MEX5216444_1 or G_MEX5218047_1 or G_MEX5219247_1 or G_MEX5219467_1 or G_MEX5219719_1 or G_MEX5219822_1

370. Linear diguanylate phosphodiesterase
   5-Phosphoguanylyl(3->5)guanosine + H2O → 2 GMP + H+  (cytosol)

371. DH36M_Nitrospira_sp__isolate_NOB03
   (3S)-3,6-Diaminohexanoate → (3S,5S)-3,5-diaminohexanoate + H+  (cytosol)

372. DH35O_Nitrospira_sp__isolate_NOB03
   (3S,5S)-3,5-diaminohexanoate + H2O + NAD+ → (S)-5-amino-3-oxohexanoate + NADH + Ammonium  (cytosol)

373. Dehydroglycine Hydratase
   Dehydroglycine + H2O + H+ → Glyoxylate + Ammonium  (cytosol)
   Genes: G_spontaneous

374. Dihydroneopterin aldolase
   Dihydroneopterin → 2 Amino 4 hydroxy 6 hydroxymethyl 7 8 dihydropteridine + Glycolaldehyde  (cytosol)
   Genes: G_MEX5217987_1 or G_MEX5219144_1

375. Dihydropteroate synthase
   2 Amino 4 hydroxy 6 hydroxymethyl 7 8 dihydropteridine + 4-Aminobenzoate → Dihydropteroate + H2O  (cytosol)

376. 2,5-diketo-D-gluconate reductase
   2,5-diketo-D-gluconate + H+ + NADPH → 2-Dehydro-L-gulonate + NADP+  (cytosol)

377. 2-Dehydro-L-gulonate reductase to gluconate (NADH)
   2-Dehydro-L-gulonate + H+ + NADH → D-Gluconate + NAD+  (cytosol)
   Genes: G_MEX5218574_1

378. 5-keto-D-gluconate 5-reductase
   D-Gluconate + NAD+ ⇌ 5-Dehydro-D-gluconate + H+ + NADH  (cytosol)
   Genes: G_MEX5218809_1

379. 2-Dehydro-L-gulonate reductase to gluconate (NADPH)
   2-Dehydro-L-gulonate + H+ + NADPH → D-Gluconate + NADP+  (cytosol)
   Genes: G_MEX5218574_1

380. 2-dehydro-L-gulonate reductase (NADH)
   2-Dehydro-L-gulonate + H+ + NADH → L-Idonate + NAD+  (cytosol)
   Genes: G_MEX5218574_1

381. 2-dehydro-L-gulonate reductase (NADPH)
   2-Dehydro-L-gulonate + H+ + NADPH → L-Idonate + NADP+  (cytosol)
   Genes: G_MEX5218574_1

382. 2,5-diketo-D-gluconate reductase (NADH)
   2,5-diketo-D-gluconate + H+ + NADH → 5-Dehydro-D-gluconate + NAD+  (cytosol)
   Genes: G_MEX5218574_1

383. 2 5 diketo D gluconate reductase
   2,5-diketo-D-gluconate + H+ + NADPH → 2-Dehydro-D-gluconate + NADP+  (cytosol)

384. 2-dehydro-D-gluconate reductase (NADH)
   2-Dehydro-D-gluconate + H+ + NADH → D-Gluconate + NAD+  (cytosol)
   Genes: G_MEX5218574_1

385. Enoyl-[acyl-carrier-protein] reductase (NADH) (n-C8:0), EC 2.3.1.-
   H+ + NADH + Trans-Oct-2-enoyl-[acyl-carrier protein] → NAD+ + Octanoyl-ACP (n-C8:0ACP)  (cytosol)
   Genes: G_MEX5219167_1

386. Enoyl-[acyl-carrier-protein] reductase (NADPH) (n-C8:0), EC 2.3.1.86
   H+ + NADPH + Trans-Oct-2-enoyl-[acyl-carrier protein] → NADP+ + Octanoyl-ACP (n-C8:0ACP)  (cytosol)
   Genes: G_MEX5219167_1

387. 3 hydroxyacyl CoA dehydratase  3 hydroxy  7Z  tetradecenyl CoA
   S 3 hydroxy 7Z tetradecenyl CoA ⇌ H2O + Trans cis tetradeca 2 7 dienoyl CoA  (cytosol)

388. Acyl CoA dehydrogenase  cis tetradec 7 enoyl CoA
   FAD + Tetradecenoyl-CoA (n-C14:1CoA) ⇌ FADH2 + Trans cis tetradeca 2 7 dienoyl CoA  (cytosol)

389. 3 hydroxyacyl CoA dehydratase  3 hydroxy  7Z  hexadecenyl CoA
   S 3 hydroxy 7Z hexadecenyl CoA ⇌ H2O + Trans cis hexadeca 2 7 dienoyl CoA  (cytosol)

390. Acyl CoA dehydrogenase  cis hexadec 7 enoyl CoA
   FAD + Cis hexadec 7 enoyl CoA ⇌ FADH2 + Trans cis hexadeca 2 7 dienoyl CoA  (cytosol)

391. 3 hydroxyacyl CoA dehydratase  3 hydroxy  4Z  hexadecenyl CoA
   S 3 hydroxy 4Z hexadecenyl CoA ⇌ H2O + Trans cis hexadeca 2 4 dienoyl CoA  (cytosol)

392. Acyl CoA dehydrogenase  cis hexadec 4 enoyl CoA
   FAD + Cis hexadec 4 enoyl CoA + H+ ⇌ FADH2 + Trans cis hexadeca 2 4 dienoyl CoA  (cytosol)

393. 3 hydroxyacyl CoA dehydratase  3 hydroxy  7Z 10Z  hexadec dienyl CoA
   3-hydroxy-(7Z,10Z)-hexadecadienoyl-CoA ⇌ H2O + Trans cis cis hexadeca 2 7 10 trienoyl CoA  (cytosol)

394. Acyl CoA dehydrogenase  cis cis hexadec 7 10 dienoyl CoA
   FAD + Cis cis hexadec 7 10 dienoyl CoA ⇌ FADH2 + Trans cis cis hexadeca 2 7 10 trienoyl CoA  (cytosol)

395. D-fructose 1-phosphate phosphatase
   D-Fructose 1-phosphate + H2O → D-Fructose + Phosphate  (cytosol)
   Genes: G_MEX5218447_1 or G_MEX5218773_1

396. FADH2 dehydrogenase (menaquinone 7 as acceptor)
   FADH2 + Menaquinone 7 → FAD + Menaquinol 7  (cytosol)
   Genes: (G_MEX5216901_1 and G_MEX5219936_1) or (G_MEX5219936_1 and G_MEX5220107_1)

397. FAD reductase, EC 1.5.1.36, 1.5.1.37, 1.5.1.45
   FAD + H+ + NADH → FADH2 + NAD+  (cytosol)
   Genes: G_MEX5218154_1

398. FMNH2-dependent monooxygenase, EC 1.14.14.5
   Reduced FMN + Isethionic acid + O2 → FMN C17H19N4O9P + Glycolaldehyde + H2O + H+ + Sulfite  (cytosol)
   Genes: G_MEX5219206_1

399. FMNH2-dependent monooxygenase (ethanesulfonate)
   Ethanesulfonate + Reduced FMN + O2 → Acetaldehyde + FMN C17H19N4O9P + H2O + H+ + Sulfite  (cytosol)

400. FMNH2-dependent monooxygenase (butanesulfonate), EC 1.14.14.5
   Butanesulfonate + Reduced FMN + O2 → Butanal + FMN C17H19N4O9P + H2O + H+ + Sulfite  (cytosol)

401. Aldehyde dehydrogenase (butanal, NAD)
   Butanal + H2O + NAD+ → Butyrate (n-C4:0) + 2 H+ + NADH  (cytosol)
   Genes: G_MEX5219566_1

402. FMNH2 dependent monooxygenase  pentanesulfonate
   Reduced FMN + O2 + Pentanesulfonate → FMN C17H19N4O9P + H2O + H+ + Pentanal + Sulfite  (cytosol)

403. Aldehyde dehydrogenase  pentanal  NAD, EC 1.2.1.19, 1.2.1.24, 1.2.1.3
   H2O + NAD+ + Pentanal → 2 H+ + NADH + Pentanoate  (cytosol)
   Genes: G_MEX5219566_1

404. Fatty acid  CoA ligase  pentanoate
   ATP + CoA + Pentanoate → AMP + Diphosphate + Pentanoyl-CoA  (cytosol)

405. FMNH2-dependent monooxygenase (sulfoacetate)
   Reduced FMN + O2 + Sulfoacetate → FMN C17H19N4O9P + Glyoxylate + H2O + H+ + Sulfite  (cytosol)

406. Ferric dicitrate reductase  fmn
   2 Fe(III)dicitrate + Reduced FMN → 4 Citrate + 2 Fe2+ + FMN C17H19N4O9P + 2 H+  (cytosol)

407. Aconitate hydratase, EC 4.2.1.3
   Citrate ⇌ Isocitrate  (cytosol)
   Genes: G_MEX5219028_1

408. Staphyloferrin A synthase
   2 ATP + 2 Citrate + 3 H+ + Ornithine → 2 AMP + 2 Diphosphate + Staphyloferrin A  (cytosol)

409. Ferripyoverdine complex formation  P putida KT2440 specific
   Iron (Fe3+) + Pyoverdine P putida specific ⇌ Ferrypyoverdine P putida KT2440 specific  (extracellular environment)
   Genes: G_spontaneous

410. Ferripyoverdine complex formation  P putida KT2440 specific
   Iron (Fe3+) + Pyoverdine P putida specific ⇌ Ferrypyoverdine P putida KT2440 specific  (extracellular environment)
   Genes: G_spontaneous

411. Ferripyoverdine complex formation  P putida KT2440 specific
   Iron (Fe3+) + Pyoverdine P putida specific ⇌ Ferrypyoverdine P putida KT2440 specific  (extracellular environment)
   Genes: G_spontaneous

412. Ferrypyoverdine  P putida KT2440 specific  exchange
   Ferrypyoverdine P putida KT2440 specific ⇌  (extracellular environment)

413. Iron  III  dicitrate transport via ABC system
   ATP [cytosol] + 2 Citrate [extracellular environment] + Iron (Fe3+) [extracellular environment] + H2O [cytosol] → ADP [cytosol] + 2 Citrate [cytosol] + Iron (Fe3+) [cytosol] + H+ [cytosol] + Phosphate [cytosol]
   Genes: G_MEX5219381_1